AGORA2 Lactobacillus paracasei subsp paracasei Lpp122: Pentose phosphate pathway
Organism: Lactobacillus paracasei subsp paracasei Lpp122
21 reactions and 37 genes.
Reactions are grouped by the subsystem they have in other AGORA2 strains.

1. Deoxyribokinase (DRBK), EC 2.7.1.15
   ATP + 2-deoxy-D-ribose → 2-deoxy-D-ribose 5-phosphate(2-) + ADP + H+  (cytoplasm)
   Genes: LPP122_RS01430 or WP_003563212.1
   Rhea 30874; KEGG R02750; MetaNetX MNXR97781

2. 2-Deoxy-D-ribose-5-phosphate acetaldehyde-lyase (DRPAr), EC 4.1.2.4
   2-deoxy-D-ribose 5-phosphate(2-) ⇌ Acetaldehyde + Glyceraldehyde 3-phosphate  (cytoplasm)
   Genes: LPP122_RS04655 or LPP122_RS02765
   MetaNetX MNXR50871

3. 2-dehydro-3-deoxy-D-gluconate-6-phosphate (EDA_R), EC 4.1.2.14
   2-Dehydro-3-deoxy-D-gluconate 6-phosphate ⇌ Glyceraldehyde 3-phosphate + Pyruvate  (cytoplasm)
   Genes: 1256218.3.2287_1.peg or 1256218.3.2288_1.peg or 1256218.3.371_1.peg or 1256218.3.372_1.peg
   MetaNetX MNXR55318

4. 2-Deoxy-D-Ribose 1-Phosphate 1, 5-Phosphomutase Ec:5.4.2.7 (r0570)
   2-Deoxy-D-ribose 1-phosphate ⇌ 2-deoxy-D-ribose 5-phosphate(2-)  (cytoplasm)
   Genes: WP_003661466.1 or LPP122_RS02770
   MetaNetX MNXR4396

5. beta-D-Glucose-6-phosphateNADP+ 1-oxoreductase (G6PBDH), EC 1.1.1.49
   beta-D-glucose 6-phosphate + NADP+ ⇌ 6-phospho-D-glucono-1,5-lactone + H+ + NADPH  (cytoplasm)
   Genes: 1256218.3.1907_46.peg
   MetaNetX MNXR2456

6. 6-Phosphogluconolactonase (PGL), EC 3.1.1.31
   6-phospho-D-glucono-1,5-lactone + H2O → 6-Phospho-D-gluconate + H+  (cytoplasm)
   Genes: 1256218.3.1471_32.peg
   Rhea 12559; KEGG R02035; MetaNetX MNXR102539

7. Phosphogluconate Dehydrogenase (GND), EC 1.1.1.351, 1.1.1.44
   6-Phospho-D-gluconate + NADP+ → CO2 + NADPH + D-ribulose 5-phosphate(2-)  (cytoplasm)
   Genes: 1256218.3.1167_18.peg or 1256218.3.122_18.peg
   Rhea 10119; KEGG R01528; MetaNetX MNXR100389

8. Ribulose 5-Phosphate 3-Epimerase (RPE), EC 5.1.3.1
   D-ribulose 5-phosphate(2-) ⇌ D-xylulose 5-phosphate(2-)  (cytoplasm)
   Genes: WP_003564711.1 or LPP122_RS12715
   KEGG R01529; MetaNetX MNXR104083

9. D-Xylulose 5-phosphate D-glyceraldehyde-3-phosphate-lyase (XU5PG3PL), EC 4.1.2.22
   phosphate + D-xylulose 5-phosphate(2-) → Acetyl phosphate + Glyceraldehyde 3-phosphate + H2O  (cytoplasm)
   Genes: LPP122_RS07920 or WP_003562849.1
   MetaNetX MNXR79509

10. Ribose-5-Phosphate Isomerase (RPI), EC 5.3.1.6
   alpha-D-Ribose 5-phosphate ⇌ D-ribulose 5-phosphate(2-)  (cytoplasm)
   Genes: 1256218.3.1512_39.peg or 1256218.3.2285_39.peg or 1256218.3.2400_39.peg
   MetaNetX MNXR104084

11. glucose 6-phosphate dehydrogenase (G6PDH2)
   D-Glucose 6-phosphate + NADP+ → 6-phospho-D-glucono-1,5-lactone + H+ + NADPH  (cytoplasm)
   Genes: 1256218.3.1907_46.peg

12. Gluconate dehydratase (GLCND), EC 4.2.1.39
   D-gluconate → 2-Dehydro-3-deoxy-D-gluconate + H2O  (cytoplasm)
   Genes: LPP122_RS11250
   MetaNetX MNXR7637

13. gluconokinase (GNK), EC 2.7.1.12
   ATP + D-gluconate → 6-Phospho-D-gluconate + ADP + H+  (cytoplasm)
   Genes: LPP122_RS07660 or LPP122_RS07660
   Rhea 19436; KEGG R01737; MetaNetX MNXR100390

14. beta-D-Glucose:NAD+ 1-oxoreductase (GNOX), EC 1.1.1.47
   beta D-glucose + NAD+ ⇌ Gluconolactone + H+ + NADH  (cytoplasm)
   Genes: 1256218.3.2174_16.peg
   MetaNetX MNXR14840

15. beta-D-Glucose:NADP+ 1-oxoreductase (GNOXy), EC 1.1.1.47
   beta D-glucose + NADP+ ⇌ Gluconolactone + H+ + NADPH  (cytoplasm)
   Genes: 1256218.3.2174_16.peg
   MetaNetX MNXR6068

16. ATP:Sedoheptulose 1-Phosphotransferase (HMR_9800), EC 2.7.1.3
   Sedoheptulose + ATP ⇌ Sedoheptulose 1-phosphate + ADP + H+  (cytoplasm)
   Genes: LPP122_RS03490
   KEGG R03819

17. ATPSedoheptulose 7-phosphate 1-phosphotransferase (PFK_3), EC 2.7.1.11
   ATP + Sedoheptulose 7-phosphate → ADP + H+ + Sedoheptulose 1,7-bisphosphate  (cytoplasm)
   Genes: LPP122_RS11500 or LPP122_RS08065
   MetaNetX MNXR4174

18. Sedoheptulose 1,7-bisphosphate D-glyceraldehyde-3-phosphate-lyase (FBA3), EC 4.1.2.13
   Sedoheptulose 1,7-bisphosphate ⇌ Dihydroxyacetone phosphate + D-Erythrose 4-phosphate  (cytoplasm)
   Genes: LPP122_RS01050 or LPP122_RS08305
   MetaNetX MNXR2186

19. Phosphopentomutase (PPM), EC 5.4.2.-, 5.4.2.2, 5.4.2.7
   alpha-D-Ribose 1-phosphate ⇌ alpha-D-Ribose 5-phosphate  (cytoplasm)
   Genes: LPP122_RS02770 or WP_003661466.1 or LPP122_RS06745 or WP_003569641.1 or WP_016383598.1 or LPP122_RS06055
   MetaNetX MNXR103115

20. Phosphoribosylpyrophosphate Synthetase (PRPPS), EC 2.7.6.1
   ATP + alpha-D-Ribose 5-phosphate ⇌ AMP + H+ + 5-Phospho-alpha-D-ribose 1-diphosphate  (cytoplasm)
   Genes: LPP122_RS10900 or WP_003567718.1 or WP_003568380.1 or LPP122_RS02960
   MetaNetX MNXR103215

21. Ribokinase (RBK), EC 2.7.1.15
   ATP + D-ribose → ADP + H+ + alpha-D-Ribose 5-phosphate  (cytoplasm)
   Genes: WP_003563212.1 or LPP122_RS01430
   MetaNetX MNXR103431

Genes: LPP122_RS01430, WP_003563212.1, LPP122_RS04655, LPP122_RS02765, 1256218.3.2287_1.peg, 1256218.3.2288_1.peg, 1256218.3.371_1.peg, 1256218.3.372_1.peg, LPP122_RS01050, LPP122_RS08305, 1256218.3.1907_46.peg, LPP122_RS11250, 1256218.3.1167_18.peg, 1256218.3.122_18.peg, LPP122_RS07660, 1256218.3.2174_16.peg, LPP122_RS03490, LPP122_RS11500, LPP122_RS08065, 1256218.3.1471_32.peg, LPP122_RS02770, WP_003661466.1, LPP122_RS06745, WP_003569641.1, WP_016383598.1, LPP122_RS06055, LPP122_RS10900, WP_003567718.1, WP_003568380.1, LPP122_RS02960, WP_003564711.1, LPP122_RS12715, 1256218.3.1512_39.peg, 1256218.3.2285_39.peg, 1256218.3.2400_39.peg, LPP122_RS07920, WP_003562849.1